filtered-Reactions.tbl (DriesClose/Validation-PaRMMoSaHN): cyanide degradation
Organism: an organism or community that the file does not name
3 reactions and 2 genes.

1. Cysteine hydrogen-sulfide-lyase (adding HCN) (rxn02041_c0), EC 4.4.1.9
   HCN + Cysteine <-> H+ + H2S + L-3-Cyanoalanine  (cytosol)
   Genes: OCPOBL_12690 or OCPOBL_17440

2. L-cysteine hydrogen-sulfide-lyase (adding HCN) (rxn02516_c0), EC 4.4.1.9
   L-Cysteine + HCN -> H+ + H2S + L-3-Cyanoalanine  (cytosol)
   Genes: OCPOBL_12690 or OCPOBL_17440

3. Cysteine hydrogen-sulfide-lyase (adding HCN) (rxn15370_c0), EC 4.4.1.9
   HCN + D-Cysteine -> H+ + H2S + L-3-Cyanoalanine  (cytosol)
   Genes: OCPOBL_12690 or OCPOBL_17440

Genes: OCPOBL_12690, OCPOBL_17440